SRR9219868.asm1 (Gibbons-Lab/2021_microbiome_course_data): Glycolysis / Gluconeogenesis
Organism: an organism or community that the file does not name
32 reactions and 63 genes.
The model file names no subsystems; reactions are grouped by the subsystem or pathway that their identifiers have in BiGG, VMH, KEGG or MetaCyc, so a group may be only a fragment of its pathway.

1. 6-phospho-beta-glucosidase, EC 3.2.1.86
   H2O + Salicin 6-phosphate <-> 2-(Hydroxymethyl)phenol + D-Glucose 6-phosphate  (cytosol)
   Genes: k141_101_24

2. Glucose-6-phosphate phosphatase, EC 3.1.3.58, 3.1.3.9
   D-Glucose 6-phosphate + H2O -> D-Glucose + Phosphate  (cytosol)
   Genes: k141_105_106 or k141_110_58 or k141_139_57

3. GalMr_2
   Alpha D-glucose <-> D-Glucose  (cytosol)

4. Hexokinase (D-glucose:ATP), EC 2.7.1.1, 2.7.1.2
   ATP + D-Glucose -> ADP + D-Glucose 6-phosphate + H+  (cytosol)
   Genes: k141_213_26 or k141_268_13 or k141_85_6

5. Glucose-6-phosphate isomerase, EC 5.3.1.9
   D-Glucose 6-phosphate <-> D-Fructose 6-phosphate  (cytosol)
   Genes: k141_235_2

6. Fructose 6-phosphate aldolase, EC 4.1.2
   D-Fructose 6-phosphate <-> Dihydroxyacetone + Glyceraldehyde 3-phosphate  (cytosol)
   Genes: k141_139_54 or k141_6_52

7. Fructose-bisphosphate aldolase, EC 4.1.2.13
   D-Fructose 1,6-bisphosphate <-> Dihydroxyacetone phosphate + Glyceraldehyde 3-phosphate  (cytosol)
   Genes: k141_145_13 or k141_200_3 or k141_206_3 or k141_206_4 or k141_273_7 or k141_84_41 or k141_86_81

8. Triose-phosphate isomerase, EC 5.3.1.1
   Dihydroxyacetone phosphate <-> Glyceraldehyde 3-phosphate  (cytosol)
   Genes: k141_200_4 or k141_6_21

9. Glyceraldehyde-3-phosphate dehydrogenase, EC 1.2.1.12, 1.2.1.59
   Glyceraldehyde 3-phosphate + NAD+ + Phosphate <-> 3-Phospho-D-glyceroyl phosphate + H+ + NADH  (cytosol)
   Genes: k141_200_5 or k141_4_10 or k141_86_87

10. Glyceraldehyde-3-phosphate dehydrogenase (NAD(P)+) (phosphorylating), EC 1.2.1.13, 1.2.1.59
   3-Phospho-D-glyceroyl phosphate + H+ + NADPH -> Glyceraldehyde 3-phosphate + NADP+ + Phosphate  (cytosol)
   Genes: k141_200_5 or k141_4_10

11. GD3P2
   Glyceraldehyde 3-phosphate + H2O + NADP+ -> 3-Phospho-D-glycerate + 2 H+ + NADPH  (cytosol)
   Genes: k141_111_12

12. Phosphoglycerate kinase, EC 2.7.2.3
   3-Phospho-D-glycerate + ATP <-> 3-Phospho-D-glyceroyl phosphate + ADP  (cytosol)
   Genes: k141_200_4

13. Phosphoglycerate mutase, EC 5.4.2.1, 5.4.2.11, 5.4.2.12
   D-Glycerate 2-phosphate <-> 3-Phospho-D-glycerate  (cytosol)
   Genes: k141_125_16 or k141_139_127 or k141_273_51

14. Glucose 6 phosphate isomerase, EC 5.3.1.9
   Beta D glucose 6 phosphate <-> D-Fructose 6-phosphate  (cytosol)
   Genes: k141_235_2

15. Phosphofructokinase, EC 2.7.1.11
   ATP + D-Fructose 6-phosphate -> ADP + D-Fructose 1,6-bisphosphate + H+  (cytosol)
   Genes: k141_6_18 or k141_86_31 or (k141_6_18 and k141_86_31)

16. Fructose-bisphosphatase, EC 3.1.3.11
   D-Fructose 1,6-bisphosphate + H2O -> D-Fructose 6-phosphate + Phosphate  (cytosol)
   Genes: k141_197_12 or k141_19_18 or k141_200_13 or k141_218_20 or k141_280_12 or k141_6_27

17. Glucose-6-phosphateisomerase,glycosome
   Alpha-D-glucose 6 phosphate <-> D-Fructose 6-phosphate  (cytosol)
   Genes: k141_235_2

18. Alcohol dehydrogenase (ethanol, NADP), EC 1.1.1.1, 1.1.1.184, 1.1.1.2, 1.1.1.21, 1.1.1.71
   Ethanol + NADP+ <-> Acetaldehyde + H+ + NADPH  (cytosol)
   Genes: k141_127_24 or k141_148_10 or k141_280_24 or k141_79_23 or k141_91_5

19. Enolase, EC 4.2.1.11
   D-Glycerate 2-phosphate <-> H2O + Phosphoenolpyruvate  (cytosol)
   Genes: k141_274_97

20. Pyruvate kinase, EC 2.7.1.40
   ADP + H+ + Phosphoenolpyruvate -> ATP + Pyruvate  (cytosol)
   Genes: k141_213_50 or k141_227_20 or k141_86_162

21. L-lactate dehydrogenase, EC 1.1.1.27
   L-Lactate + NAD+ <-> H+ + NADH + Pyruvate  (cytosol)
   Genes: k141_145_38 or k141_273_58

22. Pyruvate dehydrogenase, EC 1.2.1.51, 1.2.4.1, 1.8.1.4, 2.3.1.12
   CoA + NAD+ + Pyruvate -> Acetyl-CoA + CO2 + NADH  (cytosol)
   Genes: k141_267_21 or (k141_139_160 and k141_267_23) or (k141_198_3 and k141_267_22) or (k141_267_21 and k141_267_22) or (k141_139_160 and k141_198_3 and k141_267_23) or (k141_267_21 and k141_267_22 and k141_267_23)

23. Pyruvate-ferredoxin oxidoreductase, EC 1.2.7.1, 1.2.7.11
   CoA + 2 Oxidized ferredoxin + Pyruvate -> Acetyl-CoA + CO2 + 2 Reduced ferredoxin + H+  (cytosol)
   Genes: k141_209_7

24. Phosphoenolpyruvate synthase, EC 2.7.9.2
   ATP + H2O + Pyruvate -> AMP + 2 H+ + Phosphoenolpyruvate + Phosphate  (cytosol)
   Genes: k141_86_11

25. Glucose-1-phosphatase, EC 3.1.3.10
   D-Glucose 1-phosphate + H2O -> D-Glucose + Phosphate  (cytosol)
   Genes: k141_105_106 or k141_197_12 or k141_79_19

26. Glucose-1-phosphatase, EC 3.1.3.10
   D-Glucose 1-phosphate + H2O -> D-Glucose + Phosphate  (periplasm)
   Genes: k141_149_35 or k141_213_133

27. Glycine-cleavage complex, EC 1.8.1.4
   Dihydrolipolprotein H2S2X + NAD+ -> H+ + Lipoylprotein S2X + NADH  (cytosol)
   Genes: k141_198_3 or k141_267_21 or (k141_267_21 and k141_6_69) or (k141_101_22 and k141_101_23 and k141_267_21)

28. Glucose-1-phosphate adenylyltransferase, EC 2.7.7.27
   ATP + D-Glucose 1-phosphate + H+ -> ADPglucose + Diphosphate  (cytosol)
   Genes: k141_195_89 or k141_43_3

29. Glucokinase/hexokinase (glc-A)
   ATP + Alpha D-glucose -> ADP + Alpha-D-glucose 6 phosphate + H+  (cytosol)
   Genes: k141_213_26

30. Phosphoenolpyruvate carboxykinase (GTP), EC 4.1.1.32
   GTP + Oxaloacetate -> CO2 + GDP + Phosphoenolpyruvate  (cytosol)
   Genes: k141_195_60

31. 1,4-alpha-glucan branching enzyme (glycogen -> bglycogen), EC 2.4.1.18
   Glycogen C6H10O5 -> Branching glycogen  (cytosol)
   Genes: k141_195_91

32. Glycogen debranching enzyme (bglycogen -> glycogen), EC 2.4.1.18
   Branching glycogen -> Glycogen C6H10O5  (cytosol)
   Genes: k141_195_90